Pichia pastoris (Schwebus/DTU_Biobuilders_2021): Valine, leucine and isoleucine biosynthesis
Organism: Komagataella pastoris
19 reactions and 8 genes.

- Pyruvate_C3H4O3 + 2-(alpha-Hydroxyethyl)thiamine diphosphate_C14H23N4O8P2S → Thiamin diphosphate_C12H19N4O7P2S + 2-Acetolactate_C5H8O4 in the mitochondrion. 2-Acetolactate pyruvate-lyase (carboxylating), encoded by PAS_chr2-1_0864 or PAS_chr4_0228.
- 2-Acetolactate_C5H8O4 → 3-Hydroxy-3-methyl-2-oxobutanoic acid_C5H8O4 in the mitochondrion. 2-Acetolactate methylmutase, encoded by PAS_chr1-1_0432.
- H+_H + NADPH_C21H30N7O17P3 + 3-Hydroxy-3-methyl-2-oxobutanoic acid_C5H8O4 → NADP+_C21H29N7O17P3 + (R)-2,3-Dihydroxy-3-methylbutanoate_C5H10O4 in the mitochondrion. (R)-2,3-Dihydroxy-3-methylbutanoate:NADP+ oxidoreductase, encoded by PAS_chr1-1_0432.
- (R)-2,3-Dihydroxy-3-methylbutanoate_C5H10O4 → H2O_H2O + 3-Methyl-2-oxobutanoic acid_C5H8O3 in the mitochondrion. (R)-2,3-Dihydroxy-3-methylbutanoate hydro-lyase, encoded by PAS_chr1-4_0458.
- (R)-2,3-Dihydroxy-3-methylpentanoate_C6H12O4 ⇌ H2O_H2O + (S)-3-Methyl-2-oxopentanoic acid_C6H10O3 in the mitochondrion. 2,3-Dihydroxy-3-methylbutanoate hydro-lyase, encoded by PAS_chr1-4_0458.
- 2-(alpha-Hydroxyethyl)thiamine diphosphate_C14H23N4O8P2S + 2-Oxobutanoate_C4H6O3 → Thiamin diphosphate_C12H19N4O7P2S + (S)-2-Aceto-2-hydroxybutanoate_C6H10O4 in the mitochondrion. (S)-2-Aceto-2-hydroxybutanoate pyruvate-lyase (carboxylating), encoded by PAS_chr2-1_0864 or PAS_chr4_0228.
- (S)-2-Aceto-2-hydroxybutanoate_C6H10O4 → (R)-3-Hydroxy-3-methyl-2-oxopentanoate_C6H10O4 in the mitochondrion. (R)-2,3-Dihydroxy-3-methylpentanoate:NADP+ oxidoreductase, encoded by PAS_chr1-1_0432.
- H+_H + NADPH_C21H30N7O17P3 + (R)-3-Hydroxy-3-methyl-2-oxopentanoate_C6H10O4 → NADP+_C21H29N7O17P3 + (R)-2,3-Dihydroxy-3-methylpentanoate_C6H12O4 in the mitochondrion. (R)-2,3-Dihydroxy-3-methylpentanoate:NADP+ oxidoreductase, encoded by PAS_chr1-1_0432.
- (2S)-2-Isopropylmalate_C7H12O5 ⇌ H2O_H2O + 2-Isopropylmaleate_C7H10O4 in the cytosol. 2-Isopropylmalate hydro-lyase, encoded by PAS_chr2-1_0368.
- H2O_H2O + 2-Isopropylmaleate_C7H10O4 ⇌ (2R,3S)-3-Isopropylmalate_C7H12O5 in the cytosol. 3-Isopropylmalate hydro-lyase, encoded by PAS_chr2-1_0368.
- NAD+_C21H28N7O14P2 + (2R,3S)-3-Isopropylmalate_C7H12O5 ⇌ NADH_C21H29N7O14P2 + H+_H + (2S)-2-Isopropyl-3-oxosuccinate_C7H10O5 in the cytosol. 3-Isopropylmalate:NAD+ oxidoreductase, encoded by PAS_chr3_0039.
- (2S)-2-Isopropyl-3-oxosuccinate_C7H10O5 → CO2_CO2 + 4-Methyl-2-oxopentanoate_C6H10O3 in the cytosol. (2S)-2-Isopropyl-3-oxosuccinate, no gene assigned.
- L-Glutamate_C5H9NO4 + 4-Methyl-2-oxopentanoate_C6H10O3 ⇌ 2-Oxoglutarate_C5H6O5 + L-Leucine_C6H13NO2 in the cytosol. L-Leucine:2-oxoglutarate aminotransferase, encoded by PAS_chr4_0248.
- 3-Methyl-2-oxobutanoic acid_C5H8O3 + L-Glutamate_C5H9NO4 ⇌ 2-Oxoglutarate_C5H6O5 + L-Valine_C5H11NO2 in the cytosol. L-Valine:2-oxoglutarate aminotransferase, encoded by PAS_chr4_0248.
- Pyruvate_C3H4O3 + L-Valine_C5H11NO2 ⇌ 3-Methyl-2-oxobutanoic acid_C5H8O3 + L-Alanine_C3H7NO2 in the cytosol. L-Valine:pyruvate aminotransferase, encoded by PAS_chr1-4_0579.
- H2O_H2O + Pyruvate_C3H4O3 + Acetyl-CoA_C23H38N7O17P3S → CoA_C21H36N7O16P3S + (R)-2-Methylmalate_C5H8O5 in the cytosol. D-citramalate synthase, no gene assigned.
- (R)-2-Methylmalate_C5H8O5 → H2O_H2O + 2-Methylmaleate_C5H6O4 in the cytosol. (R)-2-Methylmalate hydro-lyase, no gene assigned.
- H2O_H2O + 2-Methylmaleate_C5H6O4 → D-erythro-3-Methylmalate_C5H8O5 in the cytosol. 3-isopropylmalate/(R)-2-methylmalate dehydratase, no gene assigned.
- NAD+_C21H28N7O14P2 + D-erythro-3-Methylmalate_C5H8O5 → NADH_C21H29N7O14P2 + H+_H + CO2_CO2 + 2-Oxobutanoate_C4H6O3 in the cytosol. (2R,3S)-3-methylmalate:NAD+ oxidoreductase, encoded by PAS_chr3_0039.